One subsystem of AGORA2 Robinsoniella nov ERR2221391, a genome-scale metabolic model of Robinsoniella nov ERR2221391, version 2.01: 11 reactions and 9 genes.

1. adenylsuccinate lyase, EC 4.3.2.2
   N6-(1,2-Dicarboxyethyl)-AMP ⇌ AMP + Fumarate  (cytosol)
   Genes: ERR2221391.contigs.RAST.CDS.339

2. adenylosuccinate lyase, EC 4.3.2.2
   (S)-2-[5-Amino-1-(5-phospho-D-ribosyl)imidazole-4-carboxamido]succinate ⇌ 5-Amino-1-(5-Phospho-D-ribosyl)imidazole-4-carboxamide + Fumarate  (cytosol)
   Genes: ERR2221391.contigs.RAST.CDS.339

3. Phosphoribosylaminoimidazolecarboxamide Formyltransferase, EC 2.1.2.3
   10-Formyltetrahydrofolate + 5-Amino-1-(5-Phospho-D-ribosyl)imidazole-4-carboxamide ⇌ 5-Formamido-1-(5-phospho-D-ribosyl)imidazole-4-carboxamide + 5,6,7,8-Tetrahydrofolate  (cytosol)
   Genes: ERR2221391.contigs.RAST.CDS.1437 and ERR2221391.contigs.RAST.CDS.1437

4. IMP Cyclohydrolase, EC 2.1.2.3, 3.5.4.10
   H2O + IMP ⇌ 5-Formamido-1-(5-phospho-D-ribosyl)imidazole-4-carboxamide  (cytosol)
   Genes: ERR2221391.contigs.RAST.CDS.1437 and ERR2221391.contigs.RAST.CDS.1437

5. Glutamine Phosphoribosyldiphosphate Amidotransferase, EC 2.4.2.14
   L-glutamine + H2O + 5-Phospho-alpha-D-ribose 1-diphosphate → L-glutamate + Diphosphate + 5-Phospho-beta-D-ribosylamine  (cytosol)
   Genes: ERR2221391.contigs.RAST.CDS.760

6. phosphoribosylglycinamide synthetase, EC 6.3.4.13
   ATP + Glycine + 5-Phospho-beta-D-ribosylamine → ADP + N1-(5-Phospho-D-ribosyl)glycinamide + H+ + phosphate  (cytosol)
   Genes: ERR2221391.contigs.RAST.CDS.601

7. phosphoribosylglycinamide formyltransferase, irreversible, EC 2.1.2.2
   10-Formyltetrahydrofolate + N1-(5-Phospho-D-ribosyl)glycinamide → N2-Formyl-N1-(5-phospho-D-ribosyl)glycinamide + H+ + 5,6,7,8-Tetrahydrofolate  (cytosol)
   Genes: ERR2221391.contigs.RAST.CDS.602

8. Phosphoribosylformylglycinamidine Synthase, EC 6.3.5.3
   ATP + N2-Formyl-N1-(5-phospho-D-ribosyl)glycinamide + L-glutamine + H2O → ADP + 2-(Formamido)-N1-(5-phospho-D-ribosyl)acetamidine + L-glutamate + H+ + phosphate  (cytosol)
   Genes: unknown gene and ERR2221391.contigs.RAST.CDS.2021 and ERR2221391.contigs.RAST.CDS.2021

9. phosphoribosylaminoimidazole synthase, EC 6.3.3.1
   ATP + 2-(Formamido)-N1-(5-phospho-D-ribosyl)acetamidine → ADP + 5-amino-1-(5-phospho-D-ribosyl)imidazole + 2 H+ + phosphate  (cytosol)
   Genes: ERR2221391.contigs.RAST.CDS.603

10. Phosphoribosylaminoimidazole carboxylase, EC 4.1.1.21
   5-amino-1-(5-phospho-D-ribosyl)imidazole + ATP + Bicarbonate → 5-amino-1-(5-phospho-D-ribosyl)imidazole-4-carboxylate + ADP + H+ + phosphate  (cytosol)
   Genes: unknown gene and ERR2221391.contigs.RAST.CDS.604

11. phosphoribosylaminoimidazolesuccinocarboxamide synthase, EC 6.3.2.6
   5-amino-1-(5-phospho-D-ribosyl)imidazole-4-carboxylate + L-aspartate + ATP → (S)-2-[5-Amino-1-(5-phospho-D-ribosyl)imidazole-4-carboxamido]succinate + ADP + H+ + phosphate  (cytosol)
   Genes: ERR2221391.contigs.RAST.CDS.340

Subsystem: Purine synthesis